One subsystem of AGORA2 Lactobacillus helveticus DSM 20075, a genome-scale metabolic model of Lactobacillus helveticus DSM 20075, version 2.01: 4 reactions and 2 genes.
Reactions are grouped by the subsystem they have in other AGORA2 strains.

1. Glycochenodeoxycholate hydrolysis by bile salt hydrolase (EC 3.5.1.24)
   glycochenodeoxycholate + Water -> chenodeoxycholate + Glycine + proton  (extracellular)
   Genes: 585520.4.943.peg or 585520.4.944.peg

2. Glycocholate hydrolysis by bile salt hydrolase (EC 3.5.1.24)
   glycocholate + Water -> Cholate + Glycine + proton  (extracellular)
   Genes: 585520.4.943.peg or 585520.4.944.peg

3. Taurochenodeoxycholate hydrolysis by bile salt hydrolase (EC 3.5.1.24, EC 3.5.1.74)
   Water + taurochenodeoxycholate -> chenodeoxycholate + proton + Taurine  (extracellular)
   Genes: 585520.4.943.peg or 585520.4.944.peg

4. Taurocholate hydrolysis by bile salt hydrolase (EC 3.5.1.24)
   Water + taurocholate -> Cholate + proton + Taurine  (extracellular)
   Genes: 585520.4.943.peg or 585520.4.944.peg

Genes: 585520.4.943.peg, 585520.4.944.peg

Subsystem: Bile acid metabolism